Path2Models BMID000000141311: Terpenoid backbone biosynthesis
Organism: Treponema pallidum subsp. pallidum (strain SS14)
12 reactions and 8 genes.
The model assigns no subsystems; reactions are grouped by the KEGG pathway of their KEGG reaction, so a group may be only a fragment of its pathway. Arrows are two-way because the pipeline did not curate directions.

- H(+) + pyruvate + D-glyceraldehyde 3-phosphate ⇌ CO(2) + 1-deoxy-D-xylulose 5-phosphate(2-) in the intracellular. 1-Deoxy-D-xylulose-5-phosphate pyruvate-lyase (carboxylating) (EC 2.2.1.7), encoded by TPASS_0824.
- H(+) + NADPH + 1-deoxy-D-xylulose 5-phosphate(2-) ⇌ 2-C-methyl-D-erythritol 4-phosphate(2-) + NADP(+) in the intracellular. 1-Deoxy-D-xylulose-5-phosphate isomeroreductase (EC 1.1.1.267), encoded by TPASS_0601.
- H(+) + diphosphate(3-) + 4-CDP-2-C-methyl-D-erythritol(2-) ⇌ H(+) + 2-C-methyl-D-erythritol 4-phosphate(2-) + CTP(3-) in the intracellular. CTP: 2-C-Methyl-D-erythritol 4-phosphate cytidylyltransferase (EC 2.7.7.60), encoded by TPASS_0512.
- Dimethylallyl diphosphate + H2O + NADP(+) ⇌ H(+) + NADPH + 1-hydroxy-2-methyl-2-(E)-butenyl 4-diphosphate in the intracellular. dimethyallyl diphosphate:NADP+ oxidoreductase (EC 1.17.1.2), encoded by TPASS_0547.
- H(+) + 2-C-methyl-D-erythritol 2,4-cyclic diphosphate(2-) + 2 reduced ferredoxin ⇌ 2 oxidized ferredoxin + H2O + 1-hydroxy-2-methyl-2-(E)-butenyl 4-diphosphate in the intracellular. (E)-4-hydroxy-3-methylbut-2-en-1-yl-diphosphate:oxidized ferredoxin oxidoreductase (hydrating) (EC 1.17.7.1), encoded by TPASS_0446.
- Dimethylallyl diphosphate + H2O + NAD(+) ⇌ H(+) + NADH(2-) + 1-hydroxy-2-methyl-2-(E)-butenyl 4-diphosphate in the intracellular. R08210 (EC 1.17.1.2), encoded by TPASS_0547.
- H2O + NADP(+) + Isopentenyl diphosphate ⇌ H(+) + NADPH + 1-hydroxy-2-methyl-2-(E)-butenyl 4-diphosphate in the intracellular. isopentenyl-diphosphate:NAD(P)+ oxidoreductase (EC 1.17.1.2), encoded by TPASS_0547.
- H2O + NAD(+) + Isopentenyl diphosphate ⇌ H(+) + NADH(2-) + 1-hydroxy-2-methyl-2-(E)-butenyl 4-diphosphate in the intracellular. isopentenyl-diphosphate:NAD+ oxidoreductase (EC 1.17.1.2), encoded by TPASS_0547.
- H(+) + 4-CDP-2-C-methyl-D-erythritol 2-phosphate + ADP ⇌ 4-CDP-2-C-methyl-D-erythritol(2-) + ATP in the intracellular. ATP:4-(Cytidine 5'-diphospho)-2-C-methyl-D-erythritol 2-phosphotransferase (EC 2.7.1.148), encoded by TPASS_0371.
- 4-CDP-2-C-methyl-D-erythritol 2-phosphate ⇌ 2-C-methyl-D-erythritol 2,4-cyclic diphosphate(2-) + CMP in the intracellular. 2-Phospho-4-(cytidine 5'-diphospho)-2-C-methyl-D-erythritol CMP-lyase (cyclizing) (EC 4.6.1.12), encoded by TPASS_0512.
- Farnesyl diphosphate + 8 Isopentenyl diphosphate ⇌ 8 diphosphate(3-) + Undecaprenyl diphosphate in the intracellular. (2E,6E)-farnesyl-diphosphate:isopentenyl-diphosphate cistransferase (adding 8 isopentenyl units) (EC 2.5.1.31), encoded by TPASS_0603.
- Farnesyl diphosphate + 5 Isopentenyl diphosphate ⇌ 5 diphosphate(3-) + all-trans-Octaprenyl diphosphate in the intracellular. (2E,6E)-farnesyl-diphosphate:isopentenyl-diphosphate farnesyltranstransferase (adding 5 isopentenyl units) (EC 2.5.1.90), encoded by TPASS_0683.